Path2Models BMID000000142049: Lysine biosynthesis
Organism: Streptococcus equi subsp. zooepidemicus (strain MGCS10565)
6 reactions and 5 genes.
The model assigns no subsystems; reactions are grouped by the KEGG pathway of their KEGG reaction, so a group may be only a fragment of its pathway. Arrows are two-way because the pipeline did not curate directions.

1. ATP:L-aspartate 4-phosphotransferase (MNXR861_i), EC 2.7.2.4
   ATP + L-aspartate(1-) <-> 4-phosphonato-L-aspartic acid(2-) + ADP  (intracellular)
   Genes: Sez_1731

2. L-Aspartate-4-semialdehyde:NADP+ oxidoreductase (phosphorylating) (MNXR832_i), EC 1.2.1.11
   H(+) + 4-phosphonato-L-aspartic acid(2-) + NADPH <-> L-aspartate 4-semialdehyde + NADP(+) + phosphate  (intracellular)
   Genes: Sez_0948

3. L-Homoserine:NAD+ oxidoreductase (MNXR3044_i), EC 1.1.1.3
   H(+) + NADH(2-) + L-aspartate 4-semialdehyde <-> L-homoserine zwitterion + NAD(+)  (intracellular)
   Genes: Sez_1067

4. L-homoserine:NADP+ oxidoreductase (MNXR3045_i), EC 1.1.1.3
   H(+) + L-aspartate 4-semialdehyde + NADPH <-> L-homoserine zwitterion + NADP(+)  (intracellular)
   Genes: Sez_1067

5. UDP-N-acetylmuramoyl-L-alanyl-D-glutamyl-meso-2,6-diaminoheptanedioate:D-alanyl-D-alanine ligase(ADP-forming) (MNXR5251_i), EC 6.3.2.10, 6.3.2.15
   H(+) + UDP-N-acetylmuramoyl-L-alanyl-D-glutamyl-6-carboxy-L-lysyl-D-alanyl-D-alanine + ADP + phosphate <-> UDP-N-acetylmuramoyl-L-alanyl-D-gamma-glutamyl-meso-2,6-diaminoheptanedioate(4-) + ATP + D-alanyl-D-alanine  (intracellular)
   Genes: Sez_0643

6. N-Succinyl-LL-2,6-diaminoheptanedioate amidohydrolase (MNXR4792_i), EC 3.5.1.18
   succinate(2-) + (2S,6S)-2,6-diaminopimelic acid dizwitterion <-> N-(3-carboxylatopropionyl)-LL-2,6-diaminopimelate(2-) + H2O  (intracellular)
   Genes: Sez_1678